One subsystem of pfal_GV (Chenmengpin/computational-biology), a genome-scale metabolic model of Plasmodium falciparum 3D7: 94 reactions and 45 genes.

1. glycerol-3-phosphate dehydrogenase (NAD), EC 1.1.1.8, 1.1.1.94
   Glycerol3-phosphate + Nicotinamideadeninedinucleotide ⇌ Dihydroxyacetonephosphate + H+ + Nicotinamideadeninedinucleotide-reduced  (cytosol)
   Genes: PF3D7_1216200

2. glycerol-3-phosphate dehydrogenase (NAD), apicoplast
   Dihydroxyacetonephosphate + H+ + Nicotinamideadeninedinucleotide-reduced ⇌ Glycerol3-phosphate + Nicotinamideadeninedinucleotide  (apicoplast)
   Genes: G3PDH [PF3D7_1114800]

3. lysophospholipase (C20:4)
   H2O + lysophosphatidylcholine(plasmodium,C20:4) → arachidonicacid + sn-Glycero-3-phosphocholine + H+  (cytosol)
   Genes: PF3D7_0102400 or LPL20 [PF3D7_0702200] or XL1 [PF3D7_1001400] or LPL1 [PF3D7_1476700] or LPL3 [PF3D7_1476800] or GEXP08 [PF3D7_0731800] or PF3D7_1038900 or PF3D7_0937200 or PF3D7_0936700 or PF3D7_1252600 or PF3D7_1401500 or PARE [PF3D7_0709700]

4. arachidonic acid activation
   arachidonicacid + ATP + CoenzymeA → AMP + C20:4-CoA + Diphosphate  (cytosol)
   Genes: (ACS4 [PF3D7_1372400]) or (ACS5 [PF3D7_0731600]) or (PF3D7_1477900) or (ACS1a [PF3D7_1479000]) or (ACS9 [PF3D7_0215000]) or (ACS8 [PF3D7_0215300]) or (ACS2 [PF3D7_0301000]) or (ACS6 [PF3D7_0401900]) or (ACS10 [PF3D7_0525100]) or (ACS12 [PF3D7_0619500]) or (ACS11 [PF3D7_1238800]) or (ACS3 [PF3D7_1253400]) or (ACS7 [PF3D7_1200700]) or (PF3D7_0605900)

5. 1-acylglycerol-3-phosphate O-acyltransferase 1 (C18:0, C20:4)
   lysophosphatidicacid(plasmodium,C18:0) + C20:4-CoA → phosphatidicacid(plasmodium,C18:0,C20:4) + CoenzymeA  (cytosol)
   Genes: LPAAT [PF3D7_1444300]

6. fatty-acid--CoA ligase (tetradecanoate)
   ATP + CoenzymeA + tetradecanoate(n-C14:0) → AMP + Diphosphate + Tetradecanoyl-CoA(n-C14:0CoA)  (cytosol)
   Genes: (ACS4 [PF3D7_1372400]) or (ACS5 [PF3D7_0731600]) or (PF3D7_1477900) or (ACS1a [PF3D7_1479000]) or (ACS9 [PF3D7_0215000]) or (ACS8 [PF3D7_0215300]) or (ACS2 [PF3D7_0301000]) or (ACS6 [PF3D7_0401900]) or (ACS10 [PF3D7_0525100]) or (ACS12 [PF3D7_0619500]) or (ACS11 [PF3D7_1238800]) or (ACS3 [PF3D7_1253400]) or (ACS7 [PF3D7_1200700]) or (PF3D7_0605900)

7. C160 fatty acid activation
   ATP + CoenzymeA + Hexadecanoate(n-C16:0) → AMP + Palmitoyl-CoA(n-C16:0CoA) + Diphosphate  (cytosol)
   Genes: (ACS4 [PF3D7_1372400]) or (ACS5 [PF3D7_0731600]) or (PF3D7_1477900) or (ACS1a [PF3D7_1479000]) or (ACS9 [PF3D7_0215000]) or (ACS8 [PF3D7_0215300]) or (ACS2 [PF3D7_0301000]) or (ACS6 [PF3D7_0401900]) or (ACS10 [PF3D7_0525100]) or (ACS12 [PF3D7_0619500]) or (ACS11 [PF3D7_1238800]) or (ACS3 [PF3D7_1253400]) or (ACS7 [PF3D7_1200700]) or (PF3D7_0605900)

8. 1-acylglycerol-3-phosphate O-acyltransferase 1 (C16:0, C16:0)
   lysophosphatidicacid(plasmodium,C16:0) + Palmitoyl-CoA(n-C16:0CoA) → CoenzymeA + phosphatidicacid(plasmodium,C16:0,C16:0)  (cytosol)
   Genes: LPAAT [PF3D7_1444300]

9. C180 fatty acid activation
   ATP + CoenzymeA + octadecanoate(n-C18:0) → AMP + Diphosphate + Stearoyl-CoA(n-C18:0CoA)  (cytosol)
   Genes: (ACS4 [PF3D7_1372400]) or (ACS5 [PF3D7_0731600]) or (PF3D7_1477900) or (ACS1a [PF3D7_1479000]) or (ACS9 [PF3D7_0215000]) or (ACS8 [PF3D7_0215300]) or (ACS2 [PF3D7_0301000]) or (ACS6 [PF3D7_0401900]) or (ACS10 [PF3D7_0525100]) or (ACS12 [PF3D7_0619500]) or (ACS11 [PF3D7_1238800]) or (ACS3 [PF3D7_1253400]) or (ACS7 [PF3D7_1200700]) or (PF3D7_0605900)

10. 1-acylglycerol-3-phosphate O-acyltransferase 1 (C16:0, C18:0)
   lysophosphatidicacid(plasmodium,C16:0) + Stearoyl-CoA(n-C18:0CoA) → CoenzymeA + phosphatidicacid(plasmodium,C16:0,C18:0)  (cytosol)
   Genes: LPAAT [PF3D7_1444300]

11. C181 fatty acid activation
   ATP + CoenzymeA + octadecenoate(n-C18:1) → AMP + Octadecenoyl-CoA(n-C18:1CoA) + Diphosphate  (cytosol)
   Genes: (ACS4 [PF3D7_1372400]) or (ACS5 [PF3D7_0731600]) or (PF3D7_1477900) or (ACS1a [PF3D7_1479000]) or (ACS9 [PF3D7_0215000]) or (ACS8 [PF3D7_0215300]) or (ACS2 [PF3D7_0301000]) or (ACS6 [PF3D7_0401900]) or (ACS10 [PF3D7_0525100]) or (ACS12 [PF3D7_0619500]) or (ACS11 [PF3D7_1238800]) or (ACS3 [PF3D7_1253400]) or (ACS7 [PF3D7_1200700]) or (PF3D7_0605900)

12. 1-acylglycerol-3-phosphate O-acyltransferase 1 (C16:0, C18:1)
   lysophosphatidicacid(plasmodium,C16:0) + Octadecenoyl-CoA(n-C18:1CoA) → CoenzymeA + phosphatidicacid(plasmodium,C16:0,C18:1)  (cytosol)
   Genes: LPAAT [PF3D7_1444300]

13. fatty-acid--CoA ligase
   ATP + CoenzymeA + linoleicacid(allcisC18:2)n-6 → AMP + linoleiccoenzymeA + Diphosphate  (cytosol)
   Genes: (ACS4 [PF3D7_1372400]) or (ACS5 [PF3D7_0731600]) or (PF3D7_1477900) or (ACS1a [PF3D7_1479000]) or (ACS9 [PF3D7_0215000]) or (ACS8 [PF3D7_0215300]) or (ACS2 [PF3D7_0301000]) or (ACS6 [PF3D7_0401900]) or (ACS10 [PF3D7_0525100]) or (ACS12 [PF3D7_0619500]) or (ACS11 [PF3D7_1238800]) or (ACS3 [PF3D7_1253400]) or (ACS7 [PF3D7_1200700]) or (PF3D7_0605900)

14. 1-acylglycerol-3-phosphate O-acyltransferase 1 (C16:0, C18:2)
   lysophosphatidicacid(plasmodium,C16:0) + linoleiccoenzymeA → phosphatidicacid(plasmodium,C16:0,C18:2) + CoenzymeA  (cytosol)
   Genes: LPAAT [PF3D7_1444300]

15. Long-chain-fatty-acid-CoA ligase
   octanoate n C80 + ATP + CoenzymeA → Octanoyl CoA n C80CoA + AMP + Diphosphate  (cytosol)
   Genes: (ACS4 [PF3D7_1372400]) or (ACS5 [PF3D7_0731600]) or (PF3D7_1477900) or (ACS1a [PF3D7_1479000]) or (ACS9 [PF3D7_0215000]) or (ACS8 [PF3D7_0215300]) or (ACS2 [PF3D7_0301000]) or (ACS6 [PF3D7_0401900]) or (ACS10 [PF3D7_0525100]) or (ACS12 [PF3D7_0619500]) or (ACS11 [PF3D7_1238800]) or (ACS3 [PF3D7_1253400]) or (ACS7 [PF3D7_1200700]) or (PF3D7_0605900)

16. Long-chain-fatty-acid-CoA ligase
   Decanoate n C100 + ATP + CoenzymeA → Decanoyl CoA n C100CoA + AMP + Diphosphate  (cytosol)
   Genes: (ACS4 [PF3D7_1372400]) or (ACS5 [PF3D7_0731600]) or (PF3D7_1477900) or (ACS1a [PF3D7_1479000]) or (ACS9 [PF3D7_0215000]) or (ACS8 [PF3D7_0215300]) or (ACS2 [PF3D7_0301000]) or (ACS6 [PF3D7_0401900]) or (ACS10 [PF3D7_0525100]) or (ACS12 [PF3D7_0619500]) or (ACS11 [PF3D7_1238800]) or (ACS3 [PF3D7_1253400]) or (ACS7 [PF3D7_1200700]) or (PF3D7_0605900)

17. Long-chain-fatty-acid-CoA ligase
   Dodecanoate n C120 + ATP + CoenzymeA → Dodecanoyl CoA n C120CoA + AMP + Diphosphate  (cytosol)
   Genes: (ACS4 [PF3D7_1372400]) or (ACS5 [PF3D7_0731600]) or (PF3D7_1477900) or (ACS1a [PF3D7_1479000]) or (ACS9 [PF3D7_0215000]) or (ACS8 [PF3D7_0215300]) or (ACS2 [PF3D7_0301000]) or (ACS6 [PF3D7_0401900]) or (ACS10 [PF3D7_0525100]) or (ACS12 [PF3D7_0619500]) or (ACS11 [PF3D7_1238800]) or (ACS3 [PF3D7_1253400]) or (ACS7 [PF3D7_1200700]) or (PF3D7_0605900)

18. Long-chain-fatty-acid-CoA ligase
   tetradecenoate n C141 + ATP + CoenzymeA → Tetradecenoyl CoA n C141CoA + AMP + Diphosphate  (cytosol)
   Genes: (ACS4 [PF3D7_1372400]) or (ACS5 [PF3D7_0731600]) or (PF3D7_1477900) or (ACS1a [PF3D7_1479000]) or (ACS9 [PF3D7_0215000]) or (ACS8 [PF3D7_0215300]) or (ACS2 [PF3D7_0301000]) or (ACS6 [PF3D7_0401900]) or (ACS10 [PF3D7_0525100]) or (ACS12 [PF3D7_0619500]) or (ACS11 [PF3D7_1238800]) or (ACS3 [PF3D7_1253400]) or (ACS7 [PF3D7_1200700]) or (PF3D7_0605900)

19. Long-chain-fatty-acid-CoA ligase
   Hexadecenoate n C161 + ATP + CoenzymeA → Hexadecenoyl CoA n C161CoA + AMP + Diphosphate  (cytosol)
   Genes: (ACS4 [PF3D7_1372400]) or (ACS5 [PF3D7_0731600]) or (PF3D7_1477900) or (ACS1a [PF3D7_1479000]) or (ACS9 [PF3D7_0215000]) or (ACS8 [PF3D7_0215300]) or (ACS2 [PF3D7_0301000]) or (ACS6 [PF3D7_0401900]) or (ACS10 [PF3D7_0525100]) or (ACS12 [PF3D7_0619500]) or (ACS11 [PF3D7_1238800]) or (ACS3 [PF3D7_1253400]) or (ACS7 [PF3D7_1200700]) or (PF3D7_0605900)

20. lignoceric acid activation
   LignocericacidortetracosanoicacidC24:0 + ATP + CoenzymeA → C24:4-CoA9Z,12Z,15Z,18Z-tetracosatetraenoyl-CoA + AMP + Diphosphate  (cytosol)
   Genes: (ACS4 [PF3D7_1372400]) or (ACS5 [PF3D7_0731600]) or (PF3D7_1477900) or (ACS1a [PF3D7_1479000]) or (ACS9 [PF3D7_0215000]) or (ACS8 [PF3D7_0215300]) or (ACS2 [PF3D7_0301000]) or (ACS6 [PF3D7_0401900]) or (ACS10 [PF3D7_0525100]) or (ACS12 [PF3D7_0619500]) or (ACS11 [PF3D7_1238800]) or (ACS3 [PF3D7_1253400]) or (ACS7 [PF3D7_1200700]) or (PF3D7_0605900)

21. phosphatidic acid phosphatase (C16:0, C18:2)
   phosphatidicacid(plasmodium,C16:0,C18:2) + H2O → diacylglycerol(plasmodium,C16:0,C18:2) + Phosphate  (cytosol)
   Genes: PF3D7_0303200 or PAP2 [PF3D7_0805600]

22. Diacylglycerol Kinase (C16:0, C18:2)
   ATP + diacylglycerol(plasmodium,C16:0,C18:2) → phosphatidicacid(plasmodium,C16:0,C18:2) + ADP + H+  (cytosol)
   Genes: PF3D7_1471400 or DGK1 [PF3D7_0930500]

23. 1-acylglycerol-3-phosphate O-acyltransferase 1 (C18:1,C18:2)
   lysophosphatidicacid(plasmodium,C18:1) + linoleiccoenzymeA → phosphatidicacid(plasmodium,C18:1,C18:2) + CoenzymeA  (cytosol)
   Genes: LPAAT [PF3D7_1444300]

24. phosphatidic acid phosphatase (C18:1,C18:2)
   phosphatidicacid(plasmodium,C18:1,C18:2) + H2O → diacylglycerol(plasmodium,C18:1,C18:2) + Phosphate  (cytosol)
   Genes: PF3D7_0303200 or PAP2 [PF3D7_0805600]

25. diacylglycerol acyltransferase
   diacylglycerol(plasmodium,C18:1,C18:2) + linoleiccoenzymeA → 1-(9Z-octadecenoyl)-2,3-di-(9Z,12Z-octadecadienoyl)-sn-glycerol + CoenzymeA  (cytosol)
   Genes: DGAT [PF3D7_0322300]

26. triacylglycerol acylhydrolase (18:1/18:2/18:2)
   1-(9Z-octadecenoyl)-2,3-di-(9Z,12Z-octadecadienoyl)-sn-glycerol + H2O → diacylglycerol(plasmodium,C18:1,C18:2) + H+ + linoleicacid(allcisC18:2)n-6  (cytosol)
   Genes: PNPLA3 [PF3D7_0924000] or PF3D7_1427100 or PF3D7_1126600

27. Diacylglycerol Kinase (C18:1,C18:2)
   ATP + diacylglycerol(plasmodium,C18:1,C18:2) → phosphatidicacid(plasmodium,C18:1,C18:2) + ADP + H+  (cytosol)
   Genes: PF3D7_1471400 or DGK1 [PF3D7_0930500]

28. 1-acylglycerol-3-phosphate O-acyltransferase 1 (C18:2,C18:2)
   lysophosphatidicacid(plasmodium,C18:2) + linoleiccoenzymeA → phosphatidicacid(plasmodium,C18:2,C18:2) + CoenzymeA  (cytosol)
   Genes: LPAAT [PF3D7_1444300]

29. phosphatidic acid phosphatase (C18:2, C18:2)
   phosphatidicacid(plasmodium,C18:2,C18:2) + H2O → diacylglycerol(plasmodium,C18:2,C18:2) + Phosphate  (cytosol)
   Genes: PF3D7_0303200 or PAP2 [PF3D7_0805600]

30. Diacylglycerol Kinase (C18:2,C18:2)
   ATP + diacylglycerol(plasmodium,C18:2,C18:2) → phosphatidicacid(plasmodium,C18:2,C18:2) + ADP + H+  (cytosol)
   Genes: PF3D7_1471400 or DGK1 [PF3D7_0930500]

31. phosphatidic acid phosphatase (C16:0, C18:1)
   H2O + phosphatidicacid(plasmodium,C16:0,C18:1) → diacylglycerol(plasmodium,C16:0,C18:1) + Phosphate  (cytosol)
   Genes: PF3D7_0303200 or PAP2 [PF3D7_0805600]

32. Diacylglycerol Kinase (C16:0, C18:1)
   ATP + diacylglycerol(plasmodium,C16:0,C18:1) → ADP + H+ + phosphatidicacid(plasmodium,C16:0,C18:1)  (cytosol)
   Genes: PF3D7_1471400 or DGK1 [PF3D7_0930500]

33. 1,2-diacyl-sn-glycerol acylhydrolase (C16:0, C18:1)
   diacylglycerol(plasmodium,C16:0,C18:1) + H2O → 1-monoacylglycerol(16:0) + H+ + octadecenoate(n-C18:1)  (cytosol)
   Genes: PNPLA3 [PF3D7_0924000] or PF3D7_1427100 or PF3D7_1126600

34. 1-acylglycerol acylhydrolase (16:0)
   1-monoacylglycerol(16:0) + H2O → Glycerol + H+ + Hexadecanoate(n-C16:0)  (cytosol)
   Genes: XL2 [PF3D7_1001600]

35. 1-acylglycerol-3-phosphate O-acyltransferase 1 (C18:0, C18:1)
   lysophosphatidicacid(plasmodium,C18:0) + Octadecenoyl-CoA(n-C18:1CoA) → CoenzymeA + phosphatidicacid(plasmodium,C18:0,C18:1)  (cytosol)
   Genes: LPAAT [PF3D7_1444300]

36. phosphatidic acid phosphatase (C18:0, C18:1)
   H2O + phosphatidicacid(plasmodium,C18:0,C18:1) → diacylglycerol(plasmodium,C18:0,C18:1) + Phosphate  (cytosol)
   Genes: PF3D7_0303200 or PAP2 [PF3D7_0805600]

37. diacylglycerol acyltransferase
   diacylglycerol(plasmodium,C18:0,C18:1) + Palmitoyl-CoA(n-C16:0CoA) → Triacylglycerol(18:0/18:1(9Z)/16:0)or1-palmitoyl-2-stearoyl-3-oleoyl-glycerol + CoenzymeA  (cytosol)
   Genes: DGAT [PF3D7_0322300]

38. triacylglycerol acylhydrolase (18:0/18:1(9Z)/16:0)
   Triacylglycerol(18:0/18:1(9Z)/16:0)or1-palmitoyl-2-stearoyl-3-oleoyl-glycerol + H2O → diacylglycerol(plasmodium,C18:0,C18:1) + H+ + Hexadecanoate(n-C16:0)  (cytosol)
   Genes: PNPLA3 [PF3D7_0924000] or PF3D7_1427100 or PF3D7_1126600

39. Diacylglycerol Kinase (C18:0, C18:1)
   ATP + diacylglycerol(plasmodium,C18:0,C18:1) → ADP + H+ + phosphatidicacid(plasmodium,C18:0,C18:1)  (cytosol)
   Genes: PF3D7_1471400 or DGK1 [PF3D7_0930500]

40. 1,2-diacyl-sn-glycerol acylhydrolase (C18:0, C18:1)
   diacylglycerol(plasmodium,C18:0,C18:1) + H2O → 1-monoacylglycerol(18:0) + H+ + octadecenoate(n-C18:1)  (cytosol)
   Genes: PNPLA3 [PF3D7_0924000] or PF3D7_1427100 or PF3D7_1126600

41. 1-acylglycerol acylhydrolase (18:0)
   1-monoacylglycerol(18:0) + H2O → Glycerol + H+ + octadecanoate(n-C18:0)  (cytosol)
   Genes: XL2 [PF3D7_1001600]

42. 1-acylglycerol-3-phosphate O-acyltransferase 1 (C18:1,C18:1)
   lysophosphatidicacid(plasmodium,C18:1) + Octadecenoyl-CoA(n-C18:1CoA) → CoenzymeA + phosphatidicacid(plasmodium,C18:1,C18:1)  (cytosol)
   Genes: LPAAT [PF3D7_1444300]

43. phosphatidic acid phosphatase (C18:1,C18:1)
   H2O + phosphatidicacid(plasmodium,C18:1,C18:1) → diacylglycerol(plasmodium,C18:1,C18:1) + Phosphate  (cytosol)
   Genes: PF3D7_0303200 or PAP2 [PF3D7_0805600]

44. Diacylglycerol Kinase (C18:1,C18:1)
   ATP + diacylglycerol(plasmodium,C18:1,C18:1) → ADP + H+ + phosphatidicacid(plasmodium,C18:1,C18:1)  (cytosol)
   Genes: PF3D7_1471400 or DGK1 [PF3D7_0930500]

45. diacylglycerol acyltransferase
   diacylglycerol(plasmodium,C18:0,C18:0) + Octadecenoyl-CoA(n-C18:1CoA) → 1,2-dioctadecanoyl-3-(9Z-octadecenoyl)-sn-glycerol + CoenzymeA  (cytosol)
   Genes: DGAT [PF3D7_0322300]

46. triacylglycerol acylhydrolase (18:1/18:2/18:2)
   1,2-dioctadecanoyl-3-(9Z-octadecenoyl)-sn-glycerol + H2O → diacylglycerol(plasmodium,C18:0,C18:0) + H+ + octadecenoate(n-C18:1)  (cytosol)
   Genes: PNPLA3 [PF3D7_0924000] or PF3D7_1427100 or PF3D7_1126600

47. Diacylglycerol Kinase (C18:0, C18:0)
   ATP + diacylglycerol(plasmodium,C18:0,C18:0) → ADP + H+ + phosphatidicacid(plasmodium,C18:0,C18:0)  (cytosol)
   Genes: PF3D7_1471400 or DGK1 [PF3D7_0930500]

48. phosphatidic acid phosphatase (C18:0, C18:0)
   H2O + phosphatidicacid(plasmodium,C18:0,C18:0) → diacylglycerol(plasmodium,C18:0,C18:0) + Phosphate  (cytosol)
   Genes: PF3D7_0303200 or PAP2 [PF3D7_0805600]

49. phosphatidic acid phosphatase (C16:0, C18:0)
   H2O + phosphatidicacid(plasmodium,C16:0,C18:0) → diacylglycerol(plasmodium,C16:0,C18:0) + Phosphate  (cytosol)
   Genes: PF3D7_0303200 or PAP2 [PF3D7_0805600]

50. diacylglycerol acyltransferase
   diacylglycerol(plasmodium,C16:0,C18:0) + Stearoyl-CoA(n-C18:0CoA) → 1-hexadecanoyl-2,3-dioctadecanoyl-sn-glycerol + CoenzymeA  (cytosol)
   Genes: DGAT [PF3D7_0322300]

51. triacylglycerol acylhydrolase (16:0/18:0/18:0)
   1-hexadecanoyl-2,3-dioctadecanoyl-sn-glycerol + H2O → diacylglycerol(plasmodium,C16:0,C18:0) + H+ + octadecanoate(n-C18:0)  (cytosol)
   Genes: PNPLA3 [PF3D7_0924000] or PF3D7_1427100 or PF3D7_1126600

52. Diacylglycerol Kinase (C16:0, C18:0)
   ATP + diacylglycerol(plasmodium,C16:0,C18:0) → ADP + H+ + phosphatidicacid(plasmodium,C16:0,C18:0)  (cytosol)
   Genes: PF3D7_1471400 or DGK1 [PF3D7_0930500]

53. 1-acylglycerol-3-phosphate O-acyltransferase 1 (C18:0, C18:0)
   lysophosphatidicacid(plasmodium,C18:0) + Stearoyl-CoA(n-C18:0CoA) → CoenzymeA + phosphatidicacid(plasmodium,C18:0,C18:0)  (cytosol)
   Genes: LPAAT [PF3D7_1444300]

54. stearoyl-CoA desaturase (n-C18:0CoA -> n-C18:1CoA), EC 1.14.19.1
   H+ + Nicotinamideadeninedinucleotidephosphate-reduced + O2 + Stearoyl-CoA(n-C18:0CoA) → 2 H2O + Nicotinamideadeninedinucleotidephosphate + Octadecenoyl-CoA(n-C18:1CoA)  (cytosol)
   Genes: SCD [PF3D7_0511200] and PF3D7_1367500 and PF3D7_1232300

55. phosphatidic acid phosphatase (C16:0, C16:0)
   H2O + phosphatidicacid(plasmodium,C16:0,C16:0) → diacylglycerol(plasmodium,C16:0,C16:0) + Phosphate  (cytosol)
   Genes: PF3D7_0303200 or PAP2 [PF3D7_0805600]

56. Diacylglycerol Kinase (C16:0, C16:0)
   ATP + diacylglycerol(plasmodium,C16:0,C16:0) → ADP + H+ + phosphatidicacid(plasmodium,C16:0,C16:0)  (cytosol)
   Genes: PF3D7_1471400 or DGK1 [PF3D7_0930500]

57. 1-acylglycerol-3-phosphate O-acyltransferase 1 (C16:0, C20:4)
   lysophosphatidicacid(plasmodium,C16:0) + C20:4-CoA → phosphatidicacid(plasmodium,C16:0,C20:4) + CoenzymeA  (cytosol)
   Genes: LPAAT [PF3D7_1444300]

58. nitrate reductase (NADPH), mitochondrial
   H+ + Nicotinamideadeninedinucleotidephosphate-reduced + Nitrate → H2O + Nicotinamideadeninedinucleotidephosphate + Nitrite  (mitochondria)
   Genes: PF3D7_1367500

59. phosphatidylcholine phospholipase C (C16:0, C16:0)
   H2O + phosphatidylcholine(plasmodium,C16:0,C16:0) → Cholinephosphate + diacylglycerol(plasmodium,C16:0,C16:0) + H+  (cytosol)
   Genes: PI-PLC [PF3D7_1013500]

60. phosphatidylcholine phospholipase C (C16:0, C18:1)
   H2O + phosphatidylcholine(plasmodium,C16:0,C18:1) → Cholinephosphate + diacylglycerol(plasmodium,C16:0,C18:1) + H+  (cytosol)
   Genes: PI-PLC [PF3D7_1013500]

61. phosphatidylcholine phospholipase C (C16:0, C18:2)
   H2O + phosphatidylcholine(plasmodium,C16:0,C18:2) → Cholinephosphate + diacylglycerol(plasmodium,C16:0,C18:2) + H+  (cytosol)
   Genes: PI-PLC [PF3D7_1013500]

62. phosphatidylcholine phospholipase C (C18:1, C18:1)
   H2O + phosphatidylcholine(plasmodium,C18:1,C18:1) → Cholinephosphate + diacylglycerol(plasmodium,C18:1,C18:1) + H+  (cytosol)
   Genes: PI-PLC [PF3D7_1013500]

63. phosphatidylcholine phospholipase C (C18:1, C18:2)
   H2O + phosphatidylcholine(plasmodium,C18:1,C18:2) → Cholinephosphate + diacylglycerol(plasmodium,C18:1,C18:2) + H+  (cytosol)
   Genes: PI-PLC [PF3D7_1013500]

64. phosphatidylcholine phospholipase C (C18:2, C18:2)
   H2O + phosphatidylcholine(plasmodium,C18:2,C18:2) → Cholinephosphate + diacylglycerol(plasmodium,C18:2,C18:2) + H+  (cytosol)
   Genes: PI-PLC [PF3D7_1013500]

65. phosphatidylethanolamine phospholipase C (C16:0, C16:0)
   H2O + phosphatidylethanolamine(plasmodium,C16:0,C16:0) → diacylglycerol(plasmodium,C16:0,C16:0) + Ethanolaminephosphate + H+  (cytosol)
   Genes: PI-PLC [PF3D7_1013500]

66. phosphatidylethanolamine phospholipase C (C16:0, C18:1)
   H2O + phosphatidylethanolamine(plasmodium,C16:0,C18:1) → diacylglycerol(plasmodium,C16:0,C18:1) + Ethanolaminephosphate + H+  (cytosol)
   Genes: PI-PLC [PF3D7_1013500]

67. phosphatidylethanolamine phospholipase C (C16:0, C18:2)
   H2O + phosphatidylethanolamine(plasmodium,C16:0,C18:2) → diacylglycerol(plasmodium,C16:0,C18:2) + Ethanolaminephosphate + H+  (cytosol)
   Genes: PI-PLC [PF3D7_1013500]

68. phosphatidylethanolamine phospholipase C (C18:1, C18:1)
   H2O + phosphatidylethanolamine(plasmodium,C18:1,C18:1) → diacylglycerol(plasmodium,C18:1,C18:1) + Ethanolaminephosphate + H+  (cytosol)
   Genes: PI-PLC [PF3D7_1013500]

69. phosphatidylethanolamine phospholipase C (C18:1, C18:2)
   H2O + phosphatidylethanolamine(plasmodium,C18:1,C18:2) → diacylglycerol(plasmodium,C18:1,C18:2) + Ethanolaminephosphate + H+  (cytosol)
   Genes: PI-PLC [PF3D7_1013500]

70. phosphatidylethanolamine phospholipase C (C18:2, C18:2)
   H2O + phosphatidylethanolamine(plasmodium,C18:2,C18:2) → diacylglycerol(plasmodium,C18:2,C18:2) + Ethanolaminephosphate + H+  (cytosol)
   Genes: PI-PLC [PF3D7_1013500]

71. phospholipase A2 (C16:0,C16:0)
   H2O + phosphatidylethanolamine(plasmodium,C16:0,C16:0) → H+ + Hexadecanoate(n-C16:0) + lysophosphatidylethanolamine(plasmodium,C16:0)  (cytosol)
   Genes: PATPL1 [PF3D7_0209100] or PNPLA2 [PF3D7_1358000] or PNPLA4 [PF3D7_0218600]

72. lysophospholipase (lysophosphatidylethanolamine, C16:0)
   H2O + lysophosphatidylethanolamine(plasmodium,C16:0) → sn-Glycero-3-phosphoethanolamine + H+ + Hexadecanoate(n-C16:0)  (cytosol)
   Genes: PF3D7_0102400 or LPL20 [PF3D7_0702200] or XL1 [PF3D7_1001400] or LPL1 [PF3D7_1476700] or LPL3 [PF3D7_1476800] or GEXP08 [PF3D7_0731800] or PF3D7_1038900 or PF3D7_0937200 or PF3D7_0936700 or PF3D7_1252600 or PF3D7_1401500 or PARE [PF3D7_0709700]

73. phospholipase A2 (C16:0,C18:1)
   H2O + phosphatidylethanolamine(plasmodium,C16:0,C18:1) → H+ + lysophosphatidylethanolamine(plasmodium,C16:0) + octadecenoate(n-C18:1)  (cytosol)
   Genes: PATPL1 [PF3D7_0209100] or PNPLA2 [PF3D7_1358000] or PNPLA4 [PF3D7_0218600]

74. phospholipase A2 (C16:0,C18:2)
   H2O + phosphatidylethanolamine(plasmodium,C16:0,C18:2) → H+ + linoleicacid(allcisC18:2)n-6 + lysophosphatidylethanolamine(plasmodium,C16:0)  (cytosol)
   Genes: PATPL1 [PF3D7_0209100] or PNPLA2 [PF3D7_1358000] or PNPLA4 [PF3D7_0218600]

75. phospholipase A2 (C18:1,C18:1)
   H2O + phosphatidylethanolamine(plasmodium,C18:1,C18:1) → H+ + lysophosphatidylethanolamine(plasmodium,C18:1) + octadecenoate(n-C18:1)  (cytosol)
   Genes: PATPL1 [PF3D7_0209100] or PNPLA2 [PF3D7_1358000] or PNPLA4 [PF3D7_0218600]

76. lysophospholipase (lysophosphatidylethanolamine, C18:1)
   H2O + lysophosphatidylethanolamine(plasmodium,C18:1) → sn-Glycero-3-phosphoethanolamine + H+ + octadecenoate(n-C18:1)  (cytosol)
   Genes: PF3D7_0102400 or LPL20 [PF3D7_0702200] or XL1 [PF3D7_1001400] or LPL1 [PF3D7_1476700] or LPL3 [PF3D7_1476800] or GEXP08 [PF3D7_0731800] or PF3D7_1038900 or PF3D7_0937200 or PF3D7_0936700 or PF3D7_1252600 or PF3D7_1401500 or PARE [PF3D7_0709700]

77. phospholipase A2 (C18:1,C18:2)
   H2O + phosphatidylethanolamine(plasmodium,C18:1,C18:2) → H+ + linoleicacid(allcisC18:2)n-6 + lysophosphatidylethanolamine(plasmodium,C18:1)  (cytosol)
   Genes: PATPL1 [PF3D7_0209100] or PNPLA2 [PF3D7_1358000] or PNPLA4 [PF3D7_0218600]

78. phospholipase A2 (C18:2,C18:2)
   H2O + phosphatidylethanolamine(plasmodium,C18:2,C18:2) → H+ + linoleicacid(allcisC18:2)n-6 + lysophosphatidylethanolamine(plasmodium,C18:2)  (cytosol)
   Genes: PATPL1 [PF3D7_0209100] or PNPLA2 [PF3D7_1358000] or PNPLA4 [PF3D7_0218600]

79. lysophospholipase (lysophosphatidylethanolamine, C18:2)
   H2O + lysophosphatidylethanolamine(plasmodium,C18:2) → sn-Glycero-3-phosphoethanolamine + H+ + linoleicacid(allcisC18:2)n-6  (cytosol)
   Genes: PF3D7_0102400 or LPL20 [PF3D7_0702200] or XL1 [PF3D7_1001400] or LPL1 [PF3D7_1476700] or LPL3 [PF3D7_1476800] or GEXP08 [PF3D7_0731800] or PF3D7_1038900 or PF3D7_0937200 or PF3D7_0936700 or PF3D7_1252600 or PF3D7_1401500 or PARE [PF3D7_0709700]

80. phospholipase A2 (C16:0,C16:0)
   H2O + phosphatidylcholine(plasmodium,C16:0,C16:0) → H+ + Hexadecanoate(n-C16:0) + lysophosphatidylcholine(plasmodium,C16:0)  (cytosol)
   Genes: PATPL1 [PF3D7_0209100] or PNPLA2 [PF3D7_1358000] or PNPLA4 [PF3D7_0218600]

81. lysophospholipase (lysophosphatidylcholine,  C16:0)
   H2O + lysophosphatidylcholine(plasmodium,C16:0) → sn-Glycero-3-phosphocholine + H+ + Hexadecanoate(n-C16:0)  (cytosol)
   Genes: PF3D7_0102400 or LPL20 [PF3D7_0702200] or XL1 [PF3D7_1001400] or LPL1 [PF3D7_1476700] or LPL3 [PF3D7_1476800] or GEXP08 [PF3D7_0731800] or PF3D7_1038900 or PF3D7_0937200 or PF3D7_0936700 or PF3D7_1252600 or PF3D7_1401500 or PARE [PF3D7_0709700]

82. phospholipase A2 (C16:0,C18:1)
   H2O + phosphatidylcholine(plasmodium,C16:0,C18:1) → H+ + lysophosphatidylcholine(plasmodium,C16:0) + octadecenoate(n-C18:1)  (cytosol)
   Genes: PATPL1 [PF3D7_0209100] or PNPLA2 [PF3D7_1358000] or PNPLA4 [PF3D7_0218600]

83. phospholipase A2 (C16:0,C18:2)
   H2O + phosphatidylcholine(plasmodium,C16:0,C18:2) → H+ + linoleicacid(allcisC18:2)n-6 + lysophosphatidylcholine(plasmodium,C16:0)  (cytosol)
   Genes: PATPL1 [PF3D7_0209100] or PNPLA2 [PF3D7_1358000] or PNPLA4 [PF3D7_0218600]

84. phospholipase A2 (C18:1,C18:1)
   H2O + phosphatidylcholine(plasmodium,C18:1,C18:1) → H+ + lysophosphatidylcholine(plasmodium,C18:1) + octadecenoate(n-C18:1)  (cytosol)
   Genes: PATPL1 [PF3D7_0209100] or PNPLA2 [PF3D7_1358000] or PNPLA4 [PF3D7_0218600]

85. lysophospholipase (C18:1)
   H2O + lysophosphatidylcholine(plasmodium,C18:1) → sn-Glycero-3-phosphocholine + H+ + octadecenoate(n-C18:1)  (cytosol)
   Genes: PF3D7_0102400 or LPL20 [PF3D7_0702200] or XL1 [PF3D7_1001400] or LPL1 [PF3D7_1476700] or LPL3 [PF3D7_1476800] or GEXP08 [PF3D7_0731800] or PF3D7_1038900 or PF3D7_0937200 or PF3D7_0936700 or PF3D7_1252600 or PF3D7_1401500 or PARE [PF3D7_0709700]

86. phospholipase A2 (C18:1,C18:2)
   H2O + phosphatidylcholine(plasmodium,C18:1,C18:2) → H+ + linoleicacid(allcisC18:2)n-6 + lysophosphatidylcholine(plasmodium,C18:1)  (cytosol)
   Genes: PATPL1 [PF3D7_0209100] or PNPLA2 [PF3D7_1358000] or PNPLA4 [PF3D7_0218600]

87. phospholipase A2 (C18:2,C18:2)
   H2O + phosphatidylcholine(plasmodium,C18:2,C18:2) → H+ + linoleicacid(allcisC18:2)n-6 + lysophosphatidylcholine(plasmodium,C18:2)  (cytosol)
   Genes: PATPL1 [PF3D7_0209100] or PNPLA2 [PF3D7_1358000] or PNPLA4 [PF3D7_0218600]

88. lysophospholipase (C18:w)
   H2O + lysophosphatidylcholine(plasmodium,C18:2) → sn-Glycero-3-phosphocholine + H+ + linoleicacid(allcisC18:2)n-6  (cytosol)
   Genes: PF3D7_0102400 or LPL20 [PF3D7_0702200] or XL1 [PF3D7_1001400] or LPL1 [PF3D7_1476700] or LPL3 [PF3D7_1476800] or GEXP08 [PF3D7_0731800] or PF3D7_1038900 or PF3D7_0937200 or PF3D7_0936700 or PF3D7_1252600 or PF3D7_1401500 or PARE [PF3D7_0709700]

89. phospholipase A2 (C20:4,C20:4)
   phosphatidylethanolamine(plasmodium,C20:4,C20:4) + H2O → arachidonicacid + H+ + lysophosphatidylethanolamine(plasmodium,C20:4)  (cytosol)
   Genes: PATPL1 [PF3D7_0209100] or PNPLA2 [PF3D7_1358000] or PNPLA4 [PF3D7_0218600]

90. lysophospholipase (lysophosphatidylethanolamine, C20:4)
   H2O + lysophosphatidylethanolamine(plasmodium,C20:4) → arachidonicacid + sn-Glycero-3-phosphoethanolamine + H+  (cytosol)
   Genes: PF3D7_0102400 or LPL20 [PF3D7_0702200] or XL1 [PF3D7_1001400] or LPL1 [PF3D7_1476700] or LPL3 [PF3D7_1476800] or GEXP08 [PF3D7_0731800] or PF3D7_1038900 or PF3D7_0937200 or PF3D7_0936700 or PF3D7_1252600 or PF3D7_1401500 or PARE [PF3D7_0709700]

91. Diacylglycerol Kinase (C16:0, C20:4)
   ATP + diacylglycerol(plasmodium,C16:0,C20:4) → phosphatidicacid(plasmodium,C16:0,C20:4) + ADP + H+  (cytosol)
   Genes: PF3D7_1471400 or DGK1 [PF3D7_0930500]

92. Diacylglycerol Kinase (C20:4, C20:4)
   ATP + diacylglycerol(plasmodium,C20:4,C20:4) → phosphatidicacid(plasmodium,C20:4,C20:4) + ADP + H+  (cytosol)
   Genes: PF3D7_1471400 or DGK1 [PF3D7_0930500]

93. 1,2-diacyl-sn-glycerol acylhydrolase (18:1,18:1)
   diacylglycerol(plasmodium,C18:0,C18:2) + H2O → 1-monoacylglycerol(18:1) + H+ + octadecenoate(n-C18:1)  (cytosol)
   Genes: PNPLA3 [PF3D7_0924000] or PF3D7_1427100 or PF3D7_1126600

94. 1-acylglycerol acylhydrolase (18:1(11Z))
   1-monoacylglycerol(18:1) + H2O → Glycerol + H+ + octadecenoate(n-C18:1)  (cytosol)
   Genes: XL2 [PF3D7_1001600]

Genes: LPAAT, SCD, PF3D7_1367500, PF3D7_1232300, DGAT, ACS4, ACS5, PF3D7_1477900, ACS1a, ACS9, ACS8, ACS2, ACS6, ACS10, ACS12, ACS11, ACS3, ACS7, PF3D7_0605900, PF3D7_1216200, G3PDH, PF3D7_0102400, LPL20, XL1, LPL1, LPL3, GEXP08, PF3D7_1038900, PF3D7_0937200, PF3D7_0936700, PF3D7_1252600, PF3D7_1401500, PARE, PI-PLC, PATPL1, PNPLA2, PNPLA4, PF3D7_0303200, PAP2, PNPLA3, PF3D7_1427100, PF3D7_1126600, PF3D7_1471400, DGK1, XL2

Subsystem: Utilization of phospholipids